Sucrose Metabolism in Geobacillus kaustophilus HTA426
Subsystem of Geobacillus_kaustophilus_HTA426_SEED_model (yw595/SEED), a genome-scale metabolic model of Geobacillus kaustophilus HTA426. It holds 3 reactions and 3 genes.

- ATP + beta-D-Glucose <-> ADP + beta-D-Glucose 6-phosphate in the cytosol. ATP:D-glucose 6-phosphotransferase (EC 2.7.1.1), encoded by peg.2492.
- UTP + Glucose-1-phosphate <-> PPi + UDP-glucose in the cytosol. UTP:alpha-D-glucose-1-phosphate uridylyltransferase (EC 2.7.7.9), encoded by (peg.3311) or (peg.3362).
- ATP + D-Glucose <-> ADP + D-glucose-6-phosphate in the cytosol. ATP:D-glucose 6-phosphotransferase (EC 2.7.1.2), encoded by peg.2492.

Genes: peg.2492, peg.3311, peg.3362